Glycine and Serine Metabolism in an organism or community that the file does not name
Subsystem of salu_target_model_sco (kaist-sbml/gem), a genome-scale metabolic model of an organism or community that the file does not name. It holds 8 reactions and 20 genes.

- ATP + (R)-Glycerate → H+ + ADP + D-Glycerate 2-phosphate in the cytoplasm. glycerate kinase (EC 2.7.1.165, 2.7.1.31), encoded by DC74_6480.
- 3-Phospho-D-glycerate + NAD+ → 3-Phosphohydroxypyruvate + H+ + NADH in the cytoplasm. phosphoglycerate dehydrogenase (EC 1.1.1.95), encoded by DC74_5644 or DC74_6904 or DC74_3701.
- L-Glutamate + 3-Phosphohydroxypyruvate → 2-Oxoglutarate + O-Phospho-L-serine in the cytoplasm. phosphoserine transaminase (EC 2.6.1.52), encoded by DC74_4843.
- H2O + O-Phospho-L-serine → L-Serine + Phosphate in the cytoplasm. phosphoserine phosphatase (L-serine) (EC 3.1.3.3), encoded by DC74_2307.
- L-Serine + 5,6,7,8-Tetrahydrofolate → Glycine + H2O + 5,10-Methylenetetrahydrofolate in the cytoplasm. glycine hydroxymethyltransferase, encoded by DC74_5595 or DC74_5476 or DC74_5030 or DC74_5595 or DC74_5476 or DC74_5030.
- Acetyl-CoA + Glycine ⇌ L-2-Amino-3-oxobutanoate + CoA in the cytoplasm. glycine C-acetyltransferase (EC 2.3.1.29, 2.3.1.37), encoded by DC74_1478 or DC74_7226.
- L-Serine → Ammonium + Pyruvate in the cytoplasm. L-serine deaminase (EC 4.3.1.15, 4.3.1.17, 4.3.1.19), encoded by DC74_2994 or DC74_1594 or DC74_5137 or DC74_5594.
- NAD+ + L-Threonine → L-2-Amino-3-oxobutanoate + NADH + H+ in the cytoplasm. L-threonine dehydrogenase (EC 1.1.1.103), encoded by DC74_6849 or DC74_2430 or DC74_7742 or DC74_1479 or DC74_6637.

Genes: DC74_5595, DC74_5476, DC74_5030, DC74_1478, DC74_7226, DC74_6480, DC74_5644, DC74_6904, DC74_3701, DC74_4843, DC74_2307, DC74_2994, DC74_1594, DC74_5137, DC74_5594, DC74_6849, DC74_2430, DC74_7742, DC74_1479, DC74_6637